One subsystem of STM_v1_0 (opencobra/m_model_collection), a genome-scale metabolic model of Salmonella enterica subsp. enterica serovar Typhimurium str. LT2: 228 reactions and 25 genes (part 1 of 2).
The model file names no subsystems; reactions are grouped by the subsystem or pathway that their identifiers have in BiGG, VMH, KEGG or MetaCyc, so a group may be only a fragment of its pathway.

- H + Nicotinamide-adenine-dinucleotide--reduced + Acetol → R-Propane-1-2-diol + Nicotinamide-adenine-dinucleotide in the cytosol. aldose reductase acetol, encoded by gldA [STM4108].
- H2O + sn-Glycero-3-phosphocholine → Glycerol-3-phosphate + H + Choline in the cytosol. Glycerophosphodiester phosphodiesterase Glycerophosphocholine (EC 3.1.4.2, 3.1.4.46), encoded by ugpQ [STM3553].
- Glycerol-3-phosphate + Dodecanoyl-ACP-n-C120ACP → apoprotein-acyl-carrier-protein + 1-dodecanoyl-sn-glycerol-3-phosphate in the cytosol. glycerol 3 phosphate acyltransferase C120 (EC 2.3.1.15), encoded by plsB [STM4235].
- Dodecanoyl-ACP-n-C120ACP + 1-dodecanoyl-sn-glycerol-3-phosphate → apoprotein-acyl-carrier-protein + 1-2-didodecanoyl-sn-glycerol-3-phosphate in the cytosol. 1 tetradecanoyl sn glycerol 3 phosphate O acyltransferase n C120 (EC 2.3.1.51), encoded by plsC [STM3173].
- H + CTP + 1-2-didodecanoyl-sn-glycerol-3-phosphate → Diphosphate + CDP-1-2-didodecanoylglycerol in the cytosol. CDP diacylglycerol synthetase n C120 (EC 2.7.7.41), encoded by cdsA [STM0222].
- H2O + CDP-1-2-didodecanoylglycerol → 2 H + 1-2-didodecanoyl-sn-glycerol-3-phosphate + CMP in the cytosol. CDP Diacylglycerol pyrophostatase n C120 (EC 3.6.1.26), encoded by ushB [STM4064].
- H2O + 1-2-didodecanoyl-sn-glycerol-3-phosphate → Phosphate + 1-2-Diacyl-sn-glycerol-didodecanoyl-n-C120 in the cytosol. Phosphatidate phosphatase n C120, encoded by pgpB [STM1710].
- 1-2-Diacyl-sn-glycerol-didodecanoyl-n-C120 + ATP → ADP + H + 1-2-didodecanoyl-sn-glycerol-3-phosphate in the cytosol. diacylglycerol kinase n C120, encoded by dgkA [STM4236].
- Glycerol-3-phosphate + CDP-1-2-didodecanoylglycerol → H + Phosphatidylglycerophosphate-didodecanoyl-n-C120 + CMP in the cytosol. Phosphatidylglycerol synthase n C120 (EC 2.7.8.5), encoded by pgsA [STM1945].
- H2O + Phosphatidylglycerophosphate-didodecanoyl-n-C120 → Phosphate + Phosphatidylglycerol-didodecanoyl-n-C120 in the cytosol. phosphatidylglycerol phosphate phosphatase n C140 (EC 3.1.3.27), encoded by pgpA [STM0420] or pgpB [STM1710].
- Phosphatidylglycerol-didodecanoyl-n-C120 + 2-Acyl-sn-glycero-3-phosphoethanolamine-n-C120 → sn-Glycero-3-phosphoethanolamine + acyl-phosphatidylglycerol-n-C120 in the cytosol. Lysophospholipase L2 acyltransferase 2 acyl glycerophosphoethanolamine n C120, encoded by pldB [STM3961].
- H2O + sn-Glycero-3-phosphoethanolamine → Ethanolamine + Glycerol-3-phosphate + H in the cytosol. Glycerophosphodiester phosphodiesterase Glycerophosphoethanolamine (EC 3.1.4.2, 3.1.4.46), encoded by ugpQ [STM3553].
- Glycerol-3-phosphate + Myristoyl-ACP-n-C140ACP → apoprotein-acyl-carrier-protein + 1-tetradecanoyl-sn-glycerol-3-phosphate in the cytosol. glycerol 3 phosphate acyltransferase C140 (EC 2.3.1.15), encoded by plsB [STM4235].
- Myristoyl-ACP-n-C140ACP + 1-tetradecanoyl-sn-glycerol-3-phosphate → apoprotein-acyl-carrier-protein + 1-2-ditetradecanoyl-sn-glycerol-3-phosphate in the cytosol. 1 tetradecanoyl sn glycerol 3 phosphate O acyltransferase n C140 (EC 2.3.1.51), encoded by plsC [STM3173].
- CTP + H + 1-2-ditetradecanoyl-sn-glycerol-3-phosphate → Diphosphate + CDP-1-2-ditetradecanoylglycerol in the cytosol. CDP diacylglycerol synthetase n C140 (EC 2.7.7.41), encoded by cdsA [STM0222].
- H2O + CDP-1-2-ditetradecanoylglycerol → 2 H + 1-2-ditetradecanoyl-sn-glycerol-3-phosphate + CMP in the cytosol. CDP Diacylglycerol pyrophostatase n C140 (EC 3.6.1.26), encoded by ushB [STM4064].
- H2O + 1-2-ditetradecanoyl-sn-glycerol-3-phosphate → Phosphate + 1-2-Diacyl-sn-glycerol-ditetradecanoyl-n-C140 in the cytosol. Phosphatidate phosphatase n C140, encoded by pgpB [STM1710].
- 1-2-Diacyl-sn-glycerol-ditetradecanoyl-n-C140 + ATP → H + ADP + 1-2-ditetradecanoyl-sn-glycerol-3-phosphate in the cytosol. diacylglycerol kinase n C140, encoded by dgkA [STM4236].
- Glycerol-3-phosphate + CDP-1-2-ditetradecanoylglycerol → Phosphatidylglycerophosphate-ditetradecanoyl-n-C140 + H + CMP in the cytosol. Phosphatidylglycerol synthase n C140, encoded by pgsA [STM1945].
- H2O + Phosphatidylglycerophosphate-ditetradecanoyl-n-C140 → Phosphate + Phosphatidylglycerol-ditetradecanoyl-n-C140 in the cytosol. phosphatidylglycerol phosphate phosphatase n C140, encoded by pgpA [STM0420] or pgpB [STM1710].
- 2-Acyl-sn-glycero-3-phosphoethanolamine-n-C140 + Phosphatidylglycerol-ditetradecanoyl-n-C140 → sn-Glycero-3-phosphoethanolamine + acyl-phosphatidylglycerol-n-C140 in the cytosol. Lysophospholipase L2 acyltransferase 2 acyl glycerophosphoethanolamine n C140, encoded by pldB [STM3961].
- 2-Acyl-sn-glycero-3-phosphoglycerol-n-C140 + Phosphatidylglycerol-ditetradecanoyl-n-C140 → Glycerophosphoglycerol + acyl-phosphatidylglycerol-n-C140 in the cytosol. Lysophospholipase L2 acyltransferase 2 acyl glycerophosphoglycerol n C140, encoded by pldB [STM3961].
- H2O + Glycerophosphoglycerol → Glycerol-3-phosphate + H + Glycerol in the cytosol. Glycerophosphodiester phosphodiesterase Glycerophosphoglycerol (EC 3.1.4.46), encoded by ugpQ [STM3553].
- Glycerol-3-phosphate + cis-tetradec-7-enoyl-acyl-carrier-protein-n-C141 → apoprotein-acyl-carrier-protein + 1-tetradec-7-enoyl-sn-glycerol-3-phosphate in the cytosol. glycerol 3 phosphate acyltransferase C141 (EC 2.3.1.15), encoded by plsB [STM4235].
- cis-tetradec-7-enoyl-acyl-carrier-protein-n-C141 + 1-tetradec-7-enoyl-sn-glycerol-3-phosphate → apoprotein-acyl-carrier-protein + 1-2-ditetradec-7-enoyl-sn-glycerol-3-phosphate in the cytosol. 1 tetradec 7 enoyl sn glycerol 3 phosphate O acyltransferase n C141 (EC 2.3.1.51), encoded by plsC [STM3173].
- CTP + H + 1-2-ditetradec-7-enoyl-sn-glycerol-3-phosphate → Diphosphate + CDP-1-2-ditetradec-7-enoylglycerol in the cytosol. CDP diacylglycerol synthetase n C141 (EC 2.7.7.41), encoded by cdsA [STM0222].
- H2O + CDP-1-2-ditetradec-7-enoylglycerol → 2 H + 1-2-ditetradec-7-enoyl-sn-glycerol-3-phosphate + CMP in the cytosol. CDP Diacylglycerol pyrophostatase n C141 (EC 3.6.1.26), encoded by ushB [STM4064].
- H2O + 1-2-ditetradec-7-enoyl-sn-glycerol-3-phosphate → Phosphate + 1-2-Diacyl-sn-glycerol-ditetradec-7-enoyl-n-C141 in the cytosol. Phosphatidate phosphatase n C141, encoded by pgpB [STM1710].
- 1-2-Diacyl-sn-glycerol-ditetradec-7-enoyl-n-C141 + ATP → ADP + H + 1-2-ditetradec-7-enoyl-sn-glycerol-3-phosphate in the cytosol. diacylglycerol kinase n C141, encoded by dgkA [STM4236].
- Glycerol-3-phosphate + CDP-1-2-ditetradec-7-enoylglycerol → H + Phosphatidylglycerophosphate-ditetradec-7-enoyl-n-C141 + CMP in the cytosol. Phosphatidylglycerol synthase n C141, encoded by pgsA [STM1945].
- H2O + Phosphatidylglycerophosphate-ditetradec-7-enoyl-n-C141 → Phosphate + Phosphatidylglycerol-ditetradec-7-enoyl-n-C141 in the cytosol. phosphatidylglycerol phosphate phosphatase n C141, encoded by pgpA [STM0420] or pgpB [STM1710].
- 2-Acyl-sn-glycero-3-phosphoethanolamine-n-C141 + Phosphatidylglycerol-ditetradec-7-enoyl-n-C141 → sn-Glycero-3-phosphoethanolamine + acyl-phosphatidylglycerol-n-C141 in the cytosol. Lysophospholipase L2 acyltransferase 2 acyl glycerophosphoethanolamine n C141, encoded by pldB [STM3961].
- 2-Acyl-sn-glycero-3-phosphoglycerol-n-C141 + Phosphatidylglycerol-ditetradec-7-enoyl-n-C141 → acyl-phosphatidylglycerol-n-C141 + Glycerophosphoglycerol in the cytosol. Lysophospholipase L2 acyltransferase 2 acyl glycerophosphoglycerol n C141, encoded by pldB [STM3961].
- L-Serine + CDP-1-2-ditetradec-7-enoylglycerol → phosphatidylserine-ditetradec-7-enoyl-n-C141 + H + CMP in the cytosol. Phosphatidylserine syntase n C141, encoded by pssA [STM2652].
- phosphatidylserine-ditetradec-7-enoyl-n-C141 + H → phosphatidylethanolamine-ditetradec-7-enoyl-n-C141 + CO2 in the cytosol. Phosphatidylserine decarboxylase n C141, encoded by psd [STM4348].
- Glycerol-3-phosphate + Palmitoyl-ACP-n-C160ACP → apoprotein-acyl-carrier-protein + 1-hexadecanoyl-sn-glycerol-3-phosphate in the cytosol. glycerol 3 phosphate acyltransferase C160 (EC 2.3.1.15), encoded by plsB [STM4235].
- 1-hexadecanoyl-sn-glycerol-3-phosphate + Palmitoyl-ACP-n-C160ACP → apoprotein-acyl-carrier-protein + 1-2-dihexadecanoyl-sn-glycerol-3-phosphate in the cytosol. 1 hexadecanoyl sn glycerol 3 phosphate O acyltransferase n C160 (EC 2.3.1.51), encoded by plsC [STM3173].
- CTP + H + 1-2-dihexadecanoyl-sn-glycerol-3-phosphate → Diphosphate + CDP-1-2-dihexadecanoylglycerol in the cytosol. CDP diacylglycerol synthetase n C160 (EC 2.7.7.41), encoded by cdsA [STM0222].
- H2O + CDP-1-2-dihexadecanoylglycerol → 2 H + CMP + 1-2-dihexadecanoyl-sn-glycerol-3-phosphate in the cytosol. CDP Diacylglycerol pyrophostatase n C160 (EC 3.6.1.26), encoded by ushB [STM4064].
- H2O + 1-2-dihexadecanoyl-sn-glycerol-3-phosphate → Phosphate + 1-2-Diacyl-sn-glycerol-dihexadecanoyl-n-C160 in the cytosol. Phosphatidate phosphatase n C160 (EC 3.1.3.4), encoded by pgpB [STM1710].
- ATP + 1-2-Diacyl-sn-glycerol-dihexadecanoyl-n-C160 → H + ADP + 1-2-dihexadecanoyl-sn-glycerol-3-phosphate in the cytosol. diacylglycerol kinase n C160 (EC 2.7.1.107), encoded by dgkA [STM4236].
- Glycerol-3-phosphate + CDP-1-2-dihexadecanoylglycerol → Phosphatidylglycerophosphate-dihexadecanoyl-n-C160 + H + CMP in the cytosol. Phosphatidylglycerol synthase n C160 (EC 2.7.8.5), encoded by pgsA [STM1945].
- Phosphatidylglycerophosphate-dihexadecanoyl-n-C160 + H2O → Phosphate + Phosphatidylglycerol-dihexadecanoyl-n-C160 in the cytosol. phosphatidylglycerol phosphate phosphatase n C160 (EC 3.1.3.27), encoded by pgpA [STM0420] or pgpB [STM1710].
- 2-Acyl-sn-glycero-3-phosphoethanolamine-n-C160 + Phosphatidylglycerol-dihexadecanoyl-n-C160 → sn-Glycero-3-phosphoethanolamine + acyl-phosphatidylglycerol-n-C160 in the cytosol. Lysophospholipase L2 acyltransferase 2 acyl glycerophosphoethanolamine n C160, encoded by pldB [STM3961].
- Phosphatidylglycerol-dihexadecanoyl-n-C160 + 2-Acyl-sn-glycero-3-phosphoglycerol-n-C160 → acyl-phosphatidylglycerol-n-C160 + Glycerophosphoglycerol in the cytosol. Lysophospholipase L2 acyltransferase 2 acyl glycerophosphoglycerol n C160, encoded by pldB [STM3961].
- L-Serine + CDP-1-2-dihexadecanoylglycerol → phosphatidylserine-dihexadecanoyl-n-C160 + H + CMP in the cytosol. Phosphatidylserine syntase n C160 (EC 2.7.8.8), encoded by pssA [STM2652].
- phosphatidylserine-dihexadecanoyl-n-C160 + H → CO2 + phosphatidylethanolamine-dihexadecanoyl-n-C160 in the cytosol. Phosphatidylserine decarboxylase n C160 (EC 4.1.1.65), encoded by psd [STM4348].
- Glycerol-3-phosphate + cis-hexadec-9-enoyl-acyl-carrier-protein-n-C161 → apoprotein-acyl-carrier-protein + 1-hexadec-9-enoyl-sn-glycerol-3-phosphate in the cytosol. glycerol 3 phosphate acyltransferase C161 (EC 2.3.1.15), encoded by plsB [STM4235].
- 1-hexadec-9-enoyl-sn-glycerol-3-phosphate + cis-hexadec-9-enoyl-acyl-carrier-protein-n-C161 → apoprotein-acyl-carrier-protein + 1-2-dihexadec-9-enoyl-sn-glycerol-3-phosphate in the cytosol. 1 hexadec 7 enoyl sn glycerol 3 phosphate O acyltransferase n C161 (EC 2.3.1.51), encoded by plsC [STM3173].
- CTP + H + 1-2-dihexadec-9-enoyl-sn-glycerol-3-phosphate → Diphosphate + CDP-1-2-dihexadec-9-enoylglycerol in the cytosol. CDP diacylglycerol synthetase n C161 (EC 2.7.7.41), encoded by cdsA [STM0222].
- H2O + CDP-1-2-dihexadec-9-enoylglycerol → 2 H + CMP + 1-2-dihexadec-9-enoyl-sn-glycerol-3-phosphate in the cytosol. CDP Diacylglycerol pyrophostatase n C161 (EC 3.6.1.26), encoded by ushB [STM4064].
- H2O + 1-2-dihexadec-9-enoyl-sn-glycerol-3-phosphate → Phosphate + 1-2-Diacyl-sn-glycerol-dihexadec-9-enoyl-n-C161 in the cytosol. Phosphatidate phosphatase n C161, encoded by pgpB [STM1710].
- ATP + 1-2-Diacyl-sn-glycerol-dihexadec-9-enoyl-n-C161 → H + ADP + 1-2-dihexadec-9-enoyl-sn-glycerol-3-phosphate in the cytosol. diacylglycerol kinase n C161, encoded by dgkA [STM4236].
- Glycerol-3-phosphate + CDP-1-2-dihexadec-9-enoylglycerol → Phosphatidylglycerophosphate-dihexadec-9-enoyl-n-C161 + H + CMP in the cytosol. Phosphatidylglycerol synthase n C161 (EC 2.7.8.5), encoded by pgsA [STM1945].
- H2O + Phosphatidylglycerophosphate-dihexadec-9-enoyl-n-C161 → Phosphate + Phosphatidylglycerol-dihexadec-9-enoyl-n-C161 in the cytosol. phosphatidylglycerol phosphate phosphatase n C161 (EC 3.1.3.27), encoded by pgpA [STM0420] or pgpB [STM1710].
- Phosphatidylglycerol-dihexadec-9-enoyl-n-C161 + 2 S-Adenosyl-L-methionine → 2 H + cyclopropane-phosphatidylglycerol-dihexadec-9-10-cyclo-anoyl-n-C160-cyclo + 2 S-Adenosyl-L-homocysteine in the cytosol. cyclopropane fatty acid synthase Phosphatidylglycerol n C160 (EC 2.1.1.79), encoded by cfa [STM1427].
- 2-Acyl-sn-glycero-3-phosphoethanolamine-n-C161 + Phosphatidylglycerol-dihexadec-9-enoyl-n-C161 → acyl-phosphatidylglycerol-n-C161 + sn-Glycero-3-phosphoethanolamine in the cytosol. Lysophospholipase L2 acyltransferase 2 acyl glycerophosphoethanolamine n C161, encoded by pldB [STM3961].
- Phosphatidylglycerol-dihexadec-9-enoyl-n-C161 + 2-Acyl-sn-glycero-3-phosphoglycerol-n-C161 → acyl-phosphatidylglycerol-n-C161 + Glycerophosphoglycerol in the cytosol. Lysophospholipase L2 acyltransferase 2 acyl glycerophosphoglycerol n C161, encoded by pldB [STM3961].
- L-Serine + CDP-1-2-dihexadec-9-enoylglycerol → phosphatidylserine-dihexadec-9-enoyl-n-C161 + H + CMP in the cytosol. Phosphatidylserine syntase n C161 (EC 2.7.8.8), encoded by pssA [STM2652].
- phosphatidylserine-dihexadec-9-enoyl-n-C161 + H → CO2 + phosphatidylethanolamine-dihexadec-9enoyl-n-C161 in the cytosol. Phosphatidylserine decarboxylase n C161 (EC 4.1.1.65), encoded by psd [STM4348].
- phosphatidylethanolamine-dihexadec-9enoyl-n-C161 + 2 S-Adenosyl-L-methionine → cyclopropane-phosphatidylethanolamine-dihexadec-9-10-cyclo-anoyl-n-C160-cyclo + 2 H + 2 S-Adenosyl-L-homocysteine in the cytosol. cyclopropane fatty acid synthase Phosphatidylethanolamine n C160 (EC 2.1.1.79), encoded by cfa [STM1427].
- Glycerol-3-phosphate + Octadecanoyl-ACP-n-C180ACP → 1-octadecanoyl-sn-glycerol-3-phosphate + apoprotein-acyl-carrier-protein in the cytosol. glycerol 3 phosphate acyltransferase C180 (EC 2.3.1.15), encoded by plsB [STM4235].
- 1-octadecanoyl-sn-glycerol-3-phosphate + Octadecanoyl-ACP-n-C180ACP → 1-2-dioctadecanoyl-sn-glycerol-3-phosphate + apoprotein-acyl-carrier-protein in the cytosol. 1 octadecanoyl sn glycerol 3 phosphate O acyltransferase n C180 (EC 2.3.1.51), encoded by plsC [STM3173].
- 1-2-dioctadecanoyl-sn-glycerol-3-phosphate + CTP + H → Diphosphate + CDP-1-2-dioctadecanoylglycerol in the cytosol. CDP diacylglycerol synthetase n C180 (EC 2.7.7.41), encoded by cdsA [STM0222].
- H2O + CDP-1-2-dioctadecanoylglycerol → 1-2-dioctadecanoyl-sn-glycerol-3-phosphate + 2 H + CMP in the cytosol. CDP Diacylglycerol pyrophostatase n C180 (EC 3.6.1.26), encoded by ushB [STM4064].
- H2O + 1-2-dioctadecanoyl-sn-glycerol-3-phosphate → Phosphate + 1-2-Diacyl-sn-glycerol-dioctadecanoyl-n-C180 in the cytosol. Phosphatidate phosphatase n C180, encoded by pgpB [STM1710].
- ATP + 1-2-Diacyl-sn-glycerol-dioctadecanoyl-n-C180 → 1-2-dioctadecanoyl-sn-glycerol-3-phosphate + H + ADP in the cytosol. diacylglycerol kinase n C180, encoded by dgkA [STM4236].
- Glycerol-3-phosphate + CDP-1-2-dioctadecanoylglycerol → H + CMP + Phosphatidylglycerophosphate-dioctadecanoyl-n-C180 in the cytosol. Phosphatidylglycerol synthase n C180 (EC 2.7.8.5), encoded by pgsA [STM1945].
- H2O + Phosphatidylglycerophosphate-dioctadecanoyl-n-C180 → Phosphate + Phosphatidylglycerol-dioctadecanoyl-n-C180 in the cytosol. phosphatidylglycerol phosphate phosphatase n C180 (EC 3.1.3.27), encoded by pgpA [STM0420] or pgpB [STM1710].
- Phosphatidylglycerol-dioctadecanoyl-n-C180 + 2-Acyl-sn-glycero-3-phosphoethanolamine-n-C180 → sn-Glycero-3-phosphoethanolamine + acyl-phosphatidylglycerol-n-C180 in the cytosol. Lysophospholipase L2 acyltransferase 2 acyl glycerophosphoethanolamine n C180, encoded by pldB [STM3961].
- 2-Acyl-sn-glycero-3-phosphoglycerol-n-C180 + Phosphatidylglycerol-dioctadecanoyl-n-C180 → acyl-phosphatidylglycerol-n-C180 + Glycerophosphoglycerol in the cytosol. Lysophospholipase L2 acyltransferase 2 acyl glycerophosphoglycerol n C180, encoded by pldB [STM3961].
- L-Serine + CDP-1-2-dioctadecanoylglycerol → H + CMP + phosphatidylserine-dioctadecanoyl-n-C180 in the cytosol. Phosphatidylserine syntase n C180 (EC 2.7.8.8), encoded by pssA [STM2652].
- H + phosphatidylserine-dioctadecanoyl-n-C180 → CO2 + phosphatidylethanolamine-dioctadecanoyl-n-C180 in the cytosol. Phosphatidylserine decarboxylase n C180 (EC 4.1.1.65), encoded by psd [STM4348].
- Glycerol-3-phosphate + cis-octadec-11-enoyl-acyl-carrier-protein-n-C181 → apoprotein-acyl-carrier-protein + 1-octadec-11-enoyl-sn-glycerol-3-phosphate in the cytosol. glycerol 3 phosphate acyltransferase C181 (EC 2.3.1.15), encoded by plsB [STM4235].
- cis-octadec-11-enoyl-acyl-carrier-protein-n-C181 + 1-octadec-11-enoyl-sn-glycerol-3-phosphate → 1-2-dioctadec-11-enoyl-sn-glycerol-3-phosphate + apoprotein-acyl-carrier-protein in the cytosol. 1 octadec 7 enoyl sn glycerol 3 phosphate O acyltransferase n C181 (EC 2.3.1.51), encoded by plsC [STM3173].
- 1-2-dioctadec-11-enoyl-sn-glycerol-3-phosphate + CTP + H → CDP-1-2-dioctadec-11-enoylglycerol + Diphosphate in the cytosol. CDP diacylglycerol synthetase n C181 (EC 2.7.7.41), encoded by cdsA [STM0222].
- H2O + CDP-1-2-dioctadec-11-enoylglycerol → 1-2-dioctadec-11-enoyl-sn-glycerol-3-phosphate + 2 H + CMP in the cytosol. CDP Diacylglycerol pyrophostatase n C181 (EC 3.6.1.26), encoded by ushB [STM4064].
- 1-2-dioctadec-11-enoyl-sn-glycerol-3-phosphate + H2O → Phosphate + 1-2-Diacyl-sn-glycerol-dioctadec-11-enoyl-n-C181 in the cytosol. Phosphatidate phosphatase n C181, encoded by pgpB [STM1710].
- ATP + 1-2-Diacyl-sn-glycerol-dioctadec-11-enoyl-n-C181 → 1-2-dioctadec-11-enoyl-sn-glycerol-3-phosphate + H + ADP in the cytosol. diacylglycerol kinase n C181, encoded by dgkA [STM4236].
- CDP-1-2-dioctadec-11-enoylglycerol + Glycerol-3-phosphate → H + CMP + Phosphatidylglycerophosphate-dioctadec-11-enoyl-n-C181 in the cytosol. Phosphatidylglycerol synthase n C181 (EC 2.7.8.5), encoded by pgsA [STM1945].
- H2O + Phosphatidylglycerophosphate-dioctadec-11-enoyl-n-C181 → Phosphate + Phosphatidylglycerol-dioctadec-11-enoyl-n-C181 in the cytosol. phosphatidylglycerol phosphate phosphatase n C181 (EC 3.1.3.27), encoded by pgpB [STM1710] or pgpA [STM0420].
- Phosphatidylglycerol-dioctadec-11-enoyl-n-C181 + 2 S-Adenosyl-L-methionine → cyclopropane-phosphatidylglycerol-dioctadec-11-12-cyclo-anoyl-n-C180-cyclo + 2 H + 2 S-Adenosyl-L-homocysteine in the cytosol. cyclopropane fatty acid synthase Phosphatidylglycerol n C180 (EC 2.1.1.79), encoded by cfa [STM1427].
- Phosphatidylglycerol-dioctadec-11-enoyl-n-C181 + 2-Acyl-sn-glycero-3-phosphoethanolamine-n-C181 → sn-Glycero-3-phosphoethanolamine + acyl-phosphatidylglycerol-n-C181 in the cytosol. Lysophospholipase L2 acyltransferase 2 acyl glycerophosphoethanolamine n C181, encoded by pldB [STM3961].
- 2-Acyl-sn-glycero-3-phosphoglycerol-n-C181 + Phosphatidylglycerol-dioctadec-11-enoyl-n-C181 → acyl-phosphatidylglycerol-n-C181 + Glycerophosphoglycerol in the cytosol. Lysophospholipase L2 acyltransferase 2 acyl glycerophosphoglycerol n C181, encoded by pldB [STM3961].
- CDP-1-2-dioctadec-11-enoylglycerol + L-Serine → H + CMP + phosphatidylserine-dioctadec-11-enoyl-n-C181 in the cytosol. Phosphatidylserine syntase n C181 (EC 2.7.8.8), encoded by pssA [STM2652].
- H + phosphatidylserine-dioctadec-11-enoyl-n-C181 → CO2 + phosphatidylethanolamine-dioctadec-11-enoyl-n-C181 in the cytosol. Phosphatidylserine decarboxylase n C181 (EC 4.1.1.65), encoded by psd [STM4348].
- phosphatidylethanolamine-dioctadec-11-enoyl-n-C181 + 2 S-Adenosyl-L-methionine → 2 H + cyclopropane-phosphatidylethanolamine-dioctadec-11-12-cyclo-anoyl-n-C180-cyclo + 2 S-Adenosyl-L-homocysteine in the cytosol. cyclopropane fatty acid synthase Phosphatidylethanolamine n C180 (EC 2.1.1.79), encoded by cfa [STM1427].
- L-Serine + CDP-1-2-ditetradecanoylglycerol → H + phosphatidylserine-ditetradecanoyl-n-C140 + CMP in the cytosol. Phosphatidylserine syntase n C140, encoded by pssA [STM2652].
- H + phosphatidylserine-ditetradecanoyl-n-C140 → phosphatidylethanolamine-ditetradecanoyl-n-C140 + CO2 in the cytosol. Phosphatidylserine decarboxylase n C140, encoded by psd [STM4348].
- Phosphatidylglycerol-didodecanoyl-n-C120 + 2-Acyl-sn-glycero-3-phosphoglycerol-n-C120 → acyl-phosphatidylglycerol-n-C120 + Glycerophosphoglycerol in the cytosol. Lysophospholipase L2 acyltransferase 2 acyl glycerophosphoglycerol n C120, encoded by pldB [STM3961].
- L-Serine + CDP-1-2-didodecanoylglycerol → H + phosphatidylserine-didodecanoyl-n-C120 + CMP in the cytosol. Phosphatidylserine syntase n C120 (EC 2.7.8.8), encoded by pssA [STM2652].
- H + phosphatidylserine-didodecanoyl-n-C120 → CO2 + phosphatidylethanolamine-didodecanoyl-n-C120 in the cytosol. Phosphatidylserine decarboxylase n C120 (EC 4.1.1.65), encoded by psd [STM4348].
- sn-Glycero-3-phosphocholine + H2O → H + Glycerol-3-phosphate + Choline in the periplasm. Glycerophosphodiester phosphodiesterase Glycerophosphocholine (EC 3.1.4.2, 3.1.4.46), encoded by glpQ [STM2282].
- H2O + Glycerophosphoserine → L-Serine + Glycerol-3-phosphate + H in the cytosol. Glycerophosphodiester phosphodiesterase Glycerophosphoserine (EC 3.1.4.46), encoded by ugpQ [STM3553].
- Glycerophosphoserine + H2O → H + Glycerol-3-phosphate + L-Serine in the periplasm. Glycerophosphodiester phosphodiesterase Glycerophosphoserine (EC 3.1.4.46), encoded by glpQ [STM2282].
- H2O + sn-Glycero-3-phospho-1-inositol → Glycerol-3-phosphate + myo-Inositol + H in the cytosol. Glycerophosphodiester phosphodiesterase Glycerophosphoinositol (EC 3.1.4.44), encoded by ugpQ [STM3553].
- H2O + sn-Glycero-3-phospho-1-inositol → H + myo-Inositol + Glycerol-3-phosphate in the periplasm. Glycerophosphodiester phosphodiesterase Glycerophosphoinositol (EC 3.1.4.44), encoded by glpQ [STM2282].
- H2O + 2-dodecanoyl-sn-glycerol-3-phosphate → Glycerol-3-phosphate + 2 H + Dodecanoate-n-C120 in the cytosol. Lysophospholipase L2 2 acylglycerophosphotidate n C120 (EC 3.1.1.5), encoded by pldB [STM3961].
- ATP + 2-Acyl-sn-glycero-3-phosphoethanolamine-n-C120 + Dodecanoate-n-C120 → Diphosphate + phosphatidylethanolamine-didodecanoyl-n-C120 + AMP in the cytosol. 2 acyl glycerophospho ethanolamine acyltransferase n C120, encoded by aas [STM3010].
- 2-Acyl-sn-glycero-3-phosphoglycerol-n-C120 + ATP + Dodecanoate-n-C120 → Diphosphate + Phosphatidylglycerol-didodecanoyl-n-C120 + AMP in the cytosol. 2 acyl glycerophospho glycerol acyltransferase n C120, encoded by aas [STM3010].
- H2O + 2-tetradecanoyl-sn-glycerol-3-phosphate → Glycerol-3-phosphate + 2 H + tetradecanoate-n-C140 in the cytosol. Lysophospholipase L2 2 acylglycerophosphotidate n C140 (EC 3.1.1.5), encoded by pldB [STM3961].
- 2-Acyl-sn-glycero-3-phosphoethanolamine-n-C140 + tetradecanoate-n-C140 + ATP → Diphosphate + phosphatidylethanolamine-ditetradecanoyl-n-C140 + AMP in the cytosol. 2 acyl glycerophospho ethanolamine acyltransferase n C140, encoded by aas [STM3010].
- 2-Acyl-sn-glycero-3-phosphoglycerol-n-C140 + tetradecanoate-n-C140 + ATP → Diphosphate + AMP + Phosphatidylglycerol-ditetradecanoyl-n-C140 in the cytosol. 2 acyl glycerophospho glycerol acyltransferase n C140, encoded by aas [STM3010].
- H2O + 2-tetradec-7-enoyl-sn-glycerol-3-phosphate → Glycerol-3-phosphate + 2 H + tetradecenoate-n-C141 in the cytosol. Lysophospholipase L2 2 acylglycerophosphotidate n C141 (EC 3.1.1.5), encoded by pldB [STM3961].
- 2-Acyl-sn-glycero-3-phosphoethanolamine-n-C141 + ATP + tetradecenoate-n-C141 → Diphosphate + phosphatidylethanolamine-ditetradec-7-enoyl-n-C141 + AMP in the cytosol. 2 acyl glycerophospho ethanolamine acyltransferase n C141, encoded by aas [STM3010].
- ATP + tetradecenoate-n-C141 + 2-Acyl-sn-glycero-3-phosphoglycerol-n-C141 → Diphosphate + Phosphatidylglycerol-ditetradec-7-enoyl-n-C141 + AMP in the cytosol. 2 acyl glycerophospho glycerol acyltransferase n C141, encoded by aas [STM3010].
- H2O + 2-hexadecanoyl-sn-glycerol-3-phosphate → Glycerol-3-phosphate + Hexadecanoate-n-C160 + 2 H in the cytosol. Lysophospholipase L2 2 acylglycerophosphotidate n C160 (EC 3.1.1.5), encoded by pldB [STM3961].
- 2-Acyl-sn-glycero-3-phosphoethanolamine-n-C160 + Hexadecanoate-n-C160 + ATP → Diphosphate + phosphatidylethanolamine-dihexadecanoyl-n-C160 + AMP in the cytosol. 2 acyl glycerophospho ethanolamine acyltransferase n C160 (EC 2.3.1.40), encoded by aas [STM3010].
- Hexadecanoate-n-C160 + ATP + 2-Acyl-sn-glycero-3-phosphoglycerol-n-C160 → Diphosphate + Phosphatidylglycerol-dihexadecanoyl-n-C160 + AMP in the cytosol. 2 acyl glycerophospho glycerol acyltransferase n C160, encoded by aas [STM3010].
- H2O + 2-hexadec-9-enoyl-sn-glycerol-3-phosphate → Glycerol-3-phosphate + 2 H + Hexadecenoate-n-C161 in the cytosol. Lysophospholipase L2 2 acylglycerophosphotidate n C161, encoded by pldB [STM3961].
- 2-Acyl-sn-glycero-3-phosphoethanolamine-n-C161 + ATP + Hexadecenoate-n-C161 → Diphosphate + phosphatidylethanolamine-dihexadec-9enoyl-n-C161 + AMP in the cytosol. 2 acyl glycerophospho ethanolamine acyltransferase n C161, encoded by aas [STM3010].
- ATP + Hexadecenoate-n-C161 + 2-Acyl-sn-glycero-3-phosphoglycerol-n-C161 → Diphosphate + Phosphatidylglycerol-dihexadec-9-enoyl-n-C161 + AMP in the cytosol. 2 acyl glycerophospho glycerol acyltransferase n C161, encoded by aas [STM3010].
- H2O + 2-octadecanoyl-sn-glycerol-3-phosphate → Glycerol-3-phosphate + octadecanoate-n-C180 + 2 H in the cytosol. Lysophospholipase L2 2 acylglycerophosphotidate n C180 (EC 3.1.1.5), encoded by pldB [STM3961].
- octadecanoate-n-C180 + ATP + 2-Acyl-sn-glycero-3-phosphoethanolamine-n-C180 → Diphosphate + phosphatidylethanolamine-dioctadecanoyl-n-C180 + AMP in the cytosol. 2 acyl glycerophospho ethanolamine acyltransferase n C180 (EC 2.3.1.40), encoded by aas [STM3010].

Subsystem: Glycerophospholipid metabolism